A KEGG organism pathway
Organism: Streptomyces griseochromogenes (Prokaryotes > Bacteria > Actinomycetota > Streptomyces) (part 3 of 3)
Derived from the reference map by orthology, which does not show that the pathway is active here.

[Further reactions]
Links Triacylglycerol and 1,2-Diacyl-sn-glycerol. Triacylglycerol + CoA <=> 1,2-Diacyl-sn-glycerol + Acyl-CoA (R02251, EC 2.3.1.20). Catalysed by wax synthase / diacylglycerol O-acyltransferase: AVL59_16015, AVL59_24905.
Phosphatidylethanolamine <=> 1,2-Diacyl-sn-glycerol. Phosphatidylethanolamine + H2O <=> 1,2-Diacyl-sn-glycerol + Ethanolamine phosphate (R02052, EC 3.1.4.3). Catalysed by phospholipase C: AVL59_08265, AVL59_14750, AVL59_18440, AVL59_25505, AVL59_27710.
Phosphatidylethanolamine <=> Phosphatidyl-N-methylethanolamine. S-Adenosyl-L-methionine + Phosphatidylethanolamine <=> S-Adenosyl-L-homocysteine + Phosphatidyl-N-methylethanolamine (R02056, EC 2.1.1.17). Catalysed by phosphatidylethanolamine/phosphatidyl-N-methylethanolamine N-methyltransferase: AVL59_00685.
Phosphatidyl-N-methylethanolamine <=> Phosphatidyl-N-dimethylethanolamine. S-Adenosyl-L-methionine + Phosphatidyl-N-methylethanolamine <=> S-Adenosyl-L-homocysteine + Phosphatidyl-N-dimethylethanolamine (R03424, EC 2.1.1.71). Catalysed by phosphatidylethanolamine/phosphatidyl-N-methylethanolamine N-methyltransferase: AVL59_00685.
Phosphatidyl-N-dimethylethanolamine <=> Phosphatidylcholine. S-Adenosyl-L-methionine + Phosphatidyl-N-dimethylethanolamine <=> S-Adenosyl-L-homocysteine + Phosphatidylcholine (R01320, EC 2.1.1.71). Catalysed by phosphatidylethanolamine/phosphatidyl-N-methylethanolamine N-methyltransferase: AVL59_00685.
ADP <=> ATP. ATP + NDP <=> ADP + Nucleoside triphosphate (R00331, EC 2.7.4.6). Catalysed by nucleoside-diphosphate kinase: AVL59_40500.
L-Ornithine <=> L-Glutamate 5-semialdehyde. L-Ornithine + 2-Oxoglutarate <=> L-Glutamate 5-semialdehyde + L-Glutamate (R00667, EC 2.6.1.13). Catalysed by ornithine--oxo-acid transaminase: AVL59_04970, AVL59_15175, AVL59_31565.
L-Glutamate 5-semialdehyde <=> L-Glutamyl 5-phosphate. L-Glutamate 5-semialdehyde + Orthophosphate + NADP+ <=> L-Glutamyl 5-phosphate + NADPH + H+ (R03313, EC 1.2.1.41). Catalysed by glutamate-5-semialdehyde dehydrogenase: AVL59_40240.
N-Acetyl-L-glutamate 5-semialdehyde <=> N-Acetyl-L-glutamate 5-phosphate. N-Acetyl-L-glutamate 5-semialdehyde + Orthophosphate + NADP+ <=> N-Acetyl-L-glutamate 5-phosphate + NADPH + H+ (R03443, EC 1.2.1.38). Catalysed by N-acetyl-gamma-glutamyl-phosphate reductase: AVL59_34470.
L-Ornithine <=> Putrescine. L-Ornithine <=> Putrescine + CO2 (R00670, EC 4.1.1.17). Catalysed by ornithine decarboxylase: AVL59_11450.
N-Methylputrescine <=> 1-Methylpyrrolinium. N-Methylputrescine + Oxygen + H+ <=> 1-Methylpyrrolinium + Hydrogen peroxide + Ammonia (R04027, EC 1.4.3.21). Catalysed by primary-amine oxidase: AVL59_12030.
S-Adenosylmethioninamine + Putrescine <=> Spermidine. S-Adenosylmethioninamine + Putrescine <=> 5'-Methylthioadenosine + Spermidine (R01920, EC 2.5.1.16). Catalysed by spermidine synthase: AVL59_01845.
sn-Glycerol 3-phosphate <=> Glycerone phosphate. sn-Glycerol 3-phosphate + NAD+ <=> Glycerone phosphate + NADH + H+ (R00842, EC 1.1.1.94). Catalysed by glycerol-3-phosphate dehydrogenase (NAD(P)+): AVL59_08905.
sn-Glycerol 3-phosphate <=> Glycerone phosphate. sn-Glycerol 3-phosphate + NADP+ <=> Glycerone phosphate + NADPH + H+ (R00844, EC 1.1.1.94). Catalysed by glycerol-3-phosphate dehydrogenase (NAD(P)+): AVL59_08905.
sn-Glycerol 3-phosphate <=> Glycerone phosphate. sn-Glycerol 3-phosphate + FAD <=> Glycerone phosphate + FADH2 (R00848, EC 1.1.5.3). Catalysed by glycerol-3-phosphate dehydrogenase: AVL59_04605, AVL59_15775, AVL59_26180, AVL59_34915.
D-Ribulose 5-phosphate <=> D-Xylulose 5-phosphate (R01529, EC 5.1.3.1). Catalysed by ribulose-phosphate 3-epimerase: AVL59_28650, AVL59_33815.
2-Polyprenyl-6-methoxy-1,4-benzoquinone <=> 2-Polyprenyl-3-methyl-6-methoxy-1,4-benzoquinone. 2-Polyprenyl-6-methoxy-1,4-benzoquinone + S-Adenosyl-L-methionine <=> 2-Polyprenyl-3-methyl-6-methoxy-1,4-benzoquinone + S-Adenosyl-L-homocysteine (R08774). Catalysed by demethylmenaquinone methyltransferase / 2-methoxy-6-polyprenyl-1,4-benzoquinol methylase: AVL59_03625.
D-Fructose 6-phosphate <=> D-Fructose 1,6-bisphosphate. ATP + D-Fructose 6-phosphate <=> ADP + D-Fructose 1,6-bisphosphate (R00756, EC 2.7.1.11). Catalysed by ATP-dependent phosphofructokinase / diphosphate-dependent phosphofructokinase: AVL59_07760, AVL59_31545, AVL59_37605.
D-Fructose 1,6-bisphosphate <=> Glycerone phosphate + D-Glyceraldehyde 3-phosphate (R01068, EC 4.1.2.13). Catalysed by fructose-bisphosphate aldolase, class II: AVL59_01865, AVL59_29820.
D-Glyceraldehyde 3-phosphate <=> Glycerone phosphate (R01015, EC 5.3.1.1). Catalysed by triosephosphate isomerase (TIM): AVL59_36580.
D-Glyceraldehyde 3-phosphate <=> 3-Phospho-D-glyceroyl phosphate. D-Glyceraldehyde 3-phosphate + Orthophosphate + NAD+ <=> 3-Phospho-D-glyceroyl phosphate + NADH + H+ (R01061, EC 1.2.1.12, 1.2.1.59). Catalysed by glyceraldehyde 3-phosphate dehydrogenase (phosphorylating): AVL59_26035, AVL59_26700, AVL59_36590; glyceraldehyde-3-phosphate dehydrogenase (NAD(P)+) (phosphorylating): AVL59_12505.
D-Glyceraldehyde 3-phosphate <=> 3-Phospho-D-glyceroyl phosphate. D-Glyceraldehyde 3-phosphate + Orthophosphate + NADP+ <=> 3-Phospho-D-glyceroyl phosphate + NADPH + H+ (R01063, EC 1.2.1.59). Catalysed by glyceraldehyde-3-phosphate dehydrogenase (NAD(P)+) (phosphorylating): AVL59_12505.
D-Glyceraldehyde 3-phosphate + D-Fructose 6-phosphate <=> D-Erythrose 4-phosphate + D-Xylulose 5-phosphate. D-Fructose 6-phosphate + D-Glyceraldehyde 3-phosphate <=> D-Erythrose 4-phosphate + D-Xylulose 5-phosphate (R01067, EC 2.2.1.1). Catalysed by transketolase: AVL59_14005, AVL59_14610, AVL59_15300, AVL59_15305, AVL59_23450, AVL59_36490.
D-Glyceraldehyde 3-phosphate + Sedoheptulose 7-phosphate <=> D-Xylulose 5-phosphate + D-Ribose 5-phosphate. Sedoheptulose 7-phosphate + D-Glyceraldehyde 3-phosphate <=> D-Ribose 5-phosphate + D-Xylulose 5-phosphate (R01641, EC 2.2.1.1). Catalysed by transketolase: AVL59_14005, AVL59_14610, AVL59_15300, AVL59_15305, AVL59_23450, AVL59_36490.
D-Ribose 5-phosphate <=> 5-Phospho-alpha-D-ribose 1-diphosphate. ATP + D-Ribose 5-phosphate <=> AMP + 5-Phospho-alpha-D-ribose 1-diphosphate (R01049, EC 2.7.6.1). Catalysed by ribose-phosphate pyrophosphokinase: AVL59_12520, AVL59_17365, AVL59_43430.
D-Ribose 5-phosphate <=> D-Ribulose 5-phosphate (R01056, EC 5.3.1.6). Catalysed by ribose 5-phosphate isomerase B: AVL59_27950, AVL59_40600.
D-Glyceraldehyde 3-phosphate + Sedoheptulose 7-phosphate <=> D-Erythrose 4-phosphate + D-Fructose 6-phosphate. Sedoheptulose 7-phosphate + D-Glyceraldehyde 3-phosphate <=> D-Erythrose 4-phosphate + D-Fructose 6-phosphate (R08575, EC 2.2.1.2). Catalysed by transaldolase: AVL59_14605, AVL59_23455, AVL59_28660, AVL59_36495.
D-Fructose 6-phosphate <=> D-Fructose 1,6-bisphosphate. D-Fructose 1,6-bisphosphate + H2O <=> D-Fructose 6-phosphate + Orthophosphate (R00762, EC 3.1.3.11). Catalysed by fructose-1,6-bisphosphatase II: AVL59_06080.
D-Fructose 6-phosphate <=> D-Fructose 1,6-bisphosphate. Diphosphate + D-Fructose 6-phosphate <=> Orthophosphate + D-Fructose 1,6-bisphosphate (R00764, EC 2.7.1.90). Catalysed by ATP-dependent phosphofructokinase / diphosphate-dependent phosphofructokinase: AVL59_07760, AVL59_31545, AVL59_37605.
NDP-2-amino-4-oxo-2,6-dideoxy-D-galactose <=> NDP-2-amino-2,6-dideoxy-D-galactose (R11433). Catalysed by NDP-hexose 4-ketoreductase: AVL59_06620, AVL59_46075, AVL59_46155.
L-2-Aminoadipate <=> 2-Oxoadipate. L-2-Aminoadipate + 2-Oxoglutarate <=> 2-Oxoadipate + L-Glutamate (R01939, EC 2.6.1.39). Catalysed by 2-aminoadipate transaminase: AVL59_03210.
2-Oxoadipate <=> Glutaryl-CoA. 2-Oxoadipate + CoA + NAD+ <=> Glutaryl-CoA + CO2 + NADH + H+ (R01933, EC 1.2.1.-). Catalysed by dihydrolipoyl dehydrogenase: AVL59_12000, AVL59_37920.
Glutaryl-CoA <=> Crotonoyl-CoA. Glutaryl-CoA + Electron-transferring flavoprotein <=> Crotonoyl-CoA + Reduced electron-transferring flavoprotein + CO2 (R02488, EC 1.3.8.6). Catalysed by glutaryl-CoA dehydrogenase: AVL59_20260, AVL59_35480.
Deacetylcephalosporin C <=> Cephalosporin C. Cephalosporin C + H2O <=> Deacetylcephalosporin C + Acetate (R03062, EC 3.1.1.41). Catalysed by cephalosporin-C deacetylase: AVL59_07830, AVL59_28105.
Cephalosporin C <=> (7R)-7-(5-Carboxy-5-oxopentanoyl)aminocephalosporinate. Cephalosporin C + H2O + Oxygen <=> (7R)-7-(5-Carboxy-5-oxopentanoyl)aminocephalosporinate + Ammonia + Hydrogen peroxide (R07400, EC 1.4.3.3). Catalysed by D-amino-acid oxidase: AVL59_15025.
1-Deoxypentalenate <=> Pentalenate. 1-Deoxypentalenate + Reduced ferredoxin + Oxygen <=> Pentalenate + Oxidized ferredoxin + H2O (R10158, EC 1.14.15.11). Catalysed by pentalenic acid synthase: AVL59_17445.
Indole <=> L-Tryptophan. L-Serine + Indole <=> L-Tryptophan + H2O (R00674, EC 4.2.1.20). Catalysed by tryptophan synthase alpha chain: AVL59_37180; tryptophan synthase beta chain: AVL59_37185; tryptophan synthase beta chain: AVL59_31340.
L-Arginine <=> Urea + L-Ornithine. L-Arginine + H2O <=> L-Ornithine + Urea (R00551, EC 3.5.3.1). Catalysed by arginase: AVL59_13980.
L-Arginine <=> L-Citrulline. L-Arginine + H2O <=> L-Citrulline + Ammonia (R00552, EC 3.5.3.6). Catalysed by arginine deiminase: AVL59_11190.
Agmatine <=> N-Carbamoylputrescine. Agmatine + H2O <=> N-Carbamoylputrescine + Ammonia (R01416, EC 3.5.3.12). Catalysed by agmatine deiminase: AVL59_08690.
Propanoyl-CoA <=> (S)-Methylmalonyl-CoA. ATP + Propanoyl-CoA + HCO3- <=> ADP + Orthophosphate + (S)-Methylmalonyl-CoA (R01859, EC 6.4.1.3). Catalysed by acetyl-CoA/propionyl-CoA/long-chain acyl-CoA carboxylase, biotin carboxylase, biotin carboxyl carrier protein: AVL59_05345; acetyl-CoA/propionyl-CoA carboxylase carboxyl transferase subunit: AVL59_10045; propionyl-CoA/long-chain acyl-CoA carboxylase carboxyl transferase subunit: AVL59_05365; acyl-CoA carboxylase epsilon subunit: AVL59_05360.
Prephenate <=> 3-(4-Hydroxyphenyl)pyruvate. Prephenate + NAD+ <=> 3-(4-Hydroxyphenyl)pyruvate + CO2 + NADH + H+ (R01728, EC 1.3.1.12). Catalysed by prephenate dehydrogenase: AVL59_29665, AVL59_35540.
Demethylphosphinothricin <=> N-Acetyldemethylphosphinothricin. Demethylphosphinothricin + Acetyl-CoA <=> N-Acetyldemethylphosphinothricin + CoA (R08871, EC 2.3.1.183). Catalysed by phosphinothricin acetyltransferase: AVL59_43885.
N-Acetylphosphinothricin <=> L-Phosphinothricin. Acetyl-CoA + L-Phosphinothricin <=> CoA + N-Acetylphosphinothricin (R08938, EC 2.3.1.183). Catalysed by phosphinothricin acetyltransferase: AVL59_43885.
Isocitrate <=> 2-Oxoglutarate. Isocitrate + NAD+ <=> 2-Oxoglutarate + CO2 + NADH + H+ (R00709, EC 1.1.1.41). Catalysed by isocitrate dehydrogenase (NAD+): AVL59_12495.
Isocitrate <=> Oxalosuccinate. Isocitrate + NADP+ <=> Oxalosuccinate + NADPH + H+ (R01899, EC 1.1.1.42). Catalysed by isocitrate dehydrogenase: AVL59_15735.
Oxalosuccinate <=> 2-Oxoglutarate. Oxalosuccinate <=> 2-Oxoglutarate + CO2 (R00268, EC 1.1.1.42). Catalysed by isocitrate dehydrogenase: AVL59_15735.
(S)-Malate <=> Fumarate. (S)-Malate <=> Fumarate + H2O (R01082, EC 4.2.1.2). Catalysed by fumarate hydratase, class I: AVL59_06065; fumarate hydratase, class II: aspA (AVL59_06025).
D-Glucose 1-phosphate <=> alpha-D-Glucose 6-phosphate (R00959, EC 5.4.2.2). Catalysed by phosphoglucomutase: AVL59_26605.
alpha-D-Glucose 6-phosphate <=> beta-D-Glucose 6-phosphate (R02739, EC 5.3.1.9). Catalysed by glucose-6-phosphate isomerase: AVL59_14590, AVL59_23460, AVL59_36560.
beta-D-Glucose 6-phosphate <=> D-Glucono-1,5-lactone 6-phosphate. beta-D-Glucose 6-phosphate + NADP+ <=> D-Glucono-1,5-lactone 6-phosphate + NADPH + H+ (R02736, EC 1.1.1.363, 1.1.1.49). Catalysed by glucose-6-phosphate 1-dehydrogenase: AVL59_14600, AVL59_23475, AVL59_36500.
D-Glucono-1,5-lactone 6-phosphate <=> 6-Phospho-D-gluconate. D-Glucono-1,5-lactone 6-phosphate + H2O <=> 6-Phospho-D-gluconate (R02035, EC 3.1.1.31). Catalysed by 6-phosphogluconolactonase: AVL59_23470, AVL59_36510; 6-phosphogluconolactonase: AVL59_00665, AVL59_17290.
6-Phospho-D-gluconate <=> D-Ribulose 5-phosphate. 6-Phospho-D-gluconate + NADP+ <=> D-Ribulose 5-phosphate + CO2 + NADPH + H+ (R01528, EC 1.1.1.44). Catalysed by 6-phosphogluconate dehydrogenase: AVL59_00015, AVL59_14585, AVL59_15980, AVL59_23465.
6-Phospho-D-gluconate <=> D-Ribulose 5-phosphate. 6-Phospho-D-gluconate + NAD+ <=> D-Ribulose 5-phosphate + CO2 + NADH + H+ (R10221, EC 1.1.1.343). Catalysed by 6-phosphogluconate dehydrogenase: AVL59_00015, AVL59_14585, AVL59_15980, AVL59_23465.
beta-D-Glucose 6-phosphate <=> D-Glucono-1,5-lactone 6-phosphate. beta-D-Glucose 6-phosphate + NAD+ <=> D-Glucono-1,5-lactone 6-phosphate + NADH + H+ (R10907, EC 1.1.1.363). Catalysed by glucose-6-phosphate 1-dehydrogenase: AVL59_14600, AVL59_23475, AVL59_36500.
alpha-D-Glucose 6-phosphate <=> beta-D-Fructose 6-phosphate (R02740, EC 5.3.1.9). Catalysed by glucose-6-phosphate isomerase: AVL59_14590, AVL59_23460, AVL59_36560.
alpha-D-Glucose 6-phosphate <=> D-Fructose 6-phosphate (R13199, EC 5.3.1.9). Catalysed by glucose-6-phosphate isomerase: AVL59_14590, AVL59_23460, AVL59_36560.
D-Glucose 1-phosphate <=> D-Glucose 6-phosphate (R08639, EC 5.4.2.2). Catalysed by phosphoglucomutase: AVL59_26605.
D-Glucose 6-phosphate <=> D-Glucose. ATP + D-Glucose <=> ADP + D-Glucose 6-phosphate (R00299, EC 2.7.1.2). Catalysed by glucokinase: AVL59_13210, AVL59_23755, AVL59_29965, AVL59_37640, AVL59_45010.
D-Gluconic acid <=> 6-Phospho-D-gluconate. ATP + D-Gluconic acid <=> ADP + 6-Phospho-D-gluconate (R01737, EC 2.7.1.12). Catalysed by gluconokinase: AVL59_19025, AVL59_28840, AVL59_35040.
D-Glucose 6-phosphate <=> D-Fructose 6-phosphate (R00771, EC 5.3.1.9). Catalysed by glucose-6-phosphate isomerase: AVL59_14590, AVL59_23460, AVL59_36560.
D-Glucose 6-phosphate <=> 1D-myo-Inositol 3-phosphate (R07324, EC 5.5.1.4). Catalysed by myo-inositol-1-phosphate synthase: AVL59_47155.
1D-myo-Inositol 3-phosphate <=> myo-Inositol. 1D-myo-Inositol 3-phosphate + H2O <=> myo-Inositol + Orthophosphate (R01187, EC 3.1.3.25). Catalysed by myo-inositol-1(or 4)-monophosphatase: AVL59_09340, AVL59_10485, AVL59_18335, AVL59_21880, AVL59_42140.
myo-Inositol <=> 2,4,6/3,5-Pentahydroxycyclohexanone. myo-Inositol + NAD+ <=> 2,4,6/3,5-Pentahydroxycyclohexanone + NADH + H+ (R01183, EC 1.1.1.18). Catalysed by myo-inositol 2-dehydrogenase / D-chiro-inositol 1-dehydrogenase: AVL59_13185, AVL59_15585, AVL59_27705.
Starch <=> D-Glucose 1-phosphate. Starch + Orthophosphate <=> Amylose + D-Glucose 1-phosphate (R02111, EC 2.4.1.1). Catalysed by glycogen phosphorylase: AVL59_08120; 4-alpha-glucanotransferase: AVL59_40840.
Starch <=> Maltose + Dextrin. Starch <=> Dextrin + Maltose (R02112, EC 3.2.1.1). Catalysed by alpha-amylase: AVL59_38160; maltose alpha-D-glucosyltransferase / alpha-amylase: AVL59_08110, AVL59_27105.
Maltodextrin <=> Maltose. Maltodextrin + H2O <=> Maltose (R11262, EC 3.2.1.1). Catalysed by alpha-amylase: AVL59_38160; maltose alpha-D-glucosyltransferase / alpha-amylase: AVL59_08110, AVL59_27105.
alpha,alpha-Trehalose <=> D-Glucose. alpha,alpha-Trehalose + Orthophosphate <=> D-Glucose + beta-D-Glucose 1-phosphate (R02727, EC 2.4.1.64). Catalysed by alpha,alpha-trehalose phosphorylase: AVL59_17945, AVL59_29205.
O-Succinyl-L-homoserine <=> Succinate + L-Cystathionine. O-Succinyl-L-homoserine + L-Cysteine <=> L-Cystathionine + Succinate (R03260, EC 2.5.1.48). Catalysed by cystathionine gamma-synthase: AVL59_05480.
Succinate <=> Succinyl-CoA. ATP + Succinate + CoA <=> ADP + Orthophosphate + Succinyl-CoA (R00405, EC 6.2.1.5). Catalysed by succinyl-CoA synthetase alpha subunit: AVL59_04800, AVL59_14355; succinyl-CoA synthetase beta subunit: AVL59_04795.
Succinate <=> Fumarate. Quinone + Succinate <=> Hydroquinone + Fumarate (R02164, EC 1.3.5.1). Catalysed by succinate dehydrogenase flavoprotein subunit: AVL59_05050, AVL59_06210, sdhA (AVL59_16290); succinate dehydrogenase iron-sulfur subunit: AVL59_05045, AVL59_06205, AVL59_16295; succinate dehydrogenase cytochrome b subunit: AVL59_05060, AVL59_16285; succinate dehydrogenase membrane anchor subunit: AVL59_05055.
L-Threonine <=> Glycine. L-Threonine <=> Glycine + Acetaldehyde (R00751, EC 4.1.2.48). Catalysed by threonine aldolase: AVL59_23085, AVL59_30045.
L-Threonine <=> 2-Oxobutanoate. L-Threonine <=> 2-Oxobutanoate + Ammonia (R00996, EC 4.3.1.19). Catalysed by threonine dehydratase: AVL59_05500, AVL59_27325.
Penicillin <=> 6-Aminopenicillanate. Penicillin + H2O <=> Carboxylate + 6-Aminopenicillanate (R02170, EC 3.5.1.11). Catalysed by penicillin G amidase: AVL59_43785.
Penicillin <=> Penicilloic acid. Penicillin + H2O <=> Penicilloic acid (R06363, EC 3.5.2.6). Catalysed by beta-lactamase class A: AVL59_18395, AVL59_18405.
Fe-coproporphyrin III <=> Coproporphyrin III. Fe-coproporphyrin III + 2 H+ <=> Coproporphyrin III + Fe2+ (R11329, EC 4.99.1.9). Catalysed by protoporphyrin/coproporphyrin ferrochelatase: AVL59_10480.
Aminofructose 6-phosphate <=> Iminoerythrose 4-phosphate. Aminofructose 6-phosphate + D-Ribose 5-phosphate <=> Iminoerythrose 4-phosphate + Sedoheptulose 7-phosphate (R06590, EC 2.2.1.1). Catalysed by transketolase: AVL59_14005, AVL59_14610, AVL59_15300, AVL59_15305, AVL59_23450, AVL59_36490.
Cadaverine <=> 5-Aminopentanal. Cadaverine + H2O + Oxygen <=> 5-Aminopentanal + Ammonia + Hydrogen peroxide (R06740, EC 1.4.3.21). Catalysed by primary-amine oxidase: AVL59_12030.
AMP <=> ADP. ATP + AMP <=> 2 ADP (R00127, EC 2.7.4.3). Catalysed by adenylate kinase: AVL59_04315.
IMP <=> 1-(5'-Phosphoribosyl)-5-formamido-4-imidazolecarboxamide. IMP + H2O <=> 1-(5'-Phosphoribosyl)-5-formamido-4-imidazolecarboxamide (R01127, EC 3.5.4.10). Catalysed by phosphoribosylaminoimidazolecarboxamide formyltransferase / IMP cyclohydrolase: AVL59_04825.
IMP <=> Xanthosine 5'-phosphate. IMP + NAD+ + H2O <=> Xanthosine 5'-phosphate + NADH + H+ (R01130, EC 1.1.1.205). Catalysed by IMP dehydrogenase: AVL59_04590, AVL59_04595.
Xanthosine 5'-phosphate <=> Xanthine. Xanthosine 5'-phosphate + Diphosphate <=> Xanthine + 5-Phospho-alpha-D-ribose 1-diphosphate (R02142, EC 2.4.2.8). Catalysed by hypoxanthine phosphoribosyltransferase: AVL59_02775.
Xanthosine 5'-phosphate <=> Xanthosine. Xanthosine 5'-phosphate + H2O <=> Xanthosine + Orthophosphate (R02719, EC 3.1.3.5). Catalysed by 5'-nucleotidase: AVL59_34705; 5'-nucleotidase: AVL59_41905.
Xanthosine <=> Xanthine. Xanthosine + Orthophosphate <=> Xanthine + alpha-D-Ribose 1-phosphate (R02297, EC 2.4.2.1). Catalysed by purine-nucleoside phosphorylase: AVL59_05325.
Sulfate <=> Adenylyl sulfate. ATP + Sulfate <=> Diphosphate + Adenylyl sulfate (R00529, EC 2.7.7.4). Catalysed by sulfate adenylyltransferase subunit 1: AVL59_12180; sulfate adenylyltransferase subunit 2: AVL59_12185.
L-Asparagine <=> L-Aspartate. ATP + L-Aspartate + L-Glutamine + H2O <=> AMP + Diphosphate + L-Asparagine + L-Glutamate (R00578, EC 6.3.5.4). Catalysed by asparagine synthase (glutamine-hydrolysing): AVL59_07845, AVL59_11520, AVL59_19165, AVL59_24250, AVL59_26200, AVL59_26945, AVL59_27670, AVL59_31115, AVL59_38475.
N-Acetylornithine <=> L-Ornithine. N-Acetylornithine + H2O <=> Acetate + L-Ornithine (R00669, EC 3.5.1.16). Catalysed by acetylornithine deacetylase: AVL59_03330.
Ethanol <=> Acetaldehyde. Ethanol + NADP+ <=> Acetaldehyde + NADPH + H+ (R00746, EC 1.1.1.2). Catalysed by alcohol dehydrogenase (NADP+): AVL59_05445.
Ethanol <=> Acetaldehyde. Ethanol + NAD+ <=> Acetaldehyde + NADH + H+ (R00754, EC 1.1.1.1). Catalysed by S-(hydroxymethyl)glutathione dehydrogenase / alcohol dehydrogenase: AVL59_35220, AVL59_38570; alcohol dehydrogenase, propanol-preferring: AVL59_10665, AVL59_28615.
5-Phosphoribosylamine <=> 5-Phospho-alpha-D-ribose 1-diphosphate. 5-Phosphoribosylamine + Diphosphate + L-Glutamate <=> L-Glutamine + 5-Phospho-alpha-D-ribose 1-diphosphate + H2O (R01072, EC 2.4.2.14). Catalysed by amidophosphoribosyltransferase: AVL59_46285.
L-Leucine <=> 4-Methyl-2-oxopentanoate. L-Leucine + 2-Oxoglutarate <=> 4-Methyl-2-oxopentanoate + L-Glutamate (R01090, EC 2.6.1.42). Catalysed by branched-chain amino acid aminotransferase: AVL59_08670, AVL59_34225.
Butanoyl-CoA <=> Crotonoyl-CoA. Butanoyl-CoA + NAD+ <=> Crotonoyl-CoA + NADH + H+ (R01171, EC 1.3.1.44). Catalysed by enoyl-[acyl-carrier protein] reductase / trans-2-enoyl-CoA reductase (NAD+): AVL59_25095.
Butanoyl-CoA <=> Crotonoyl-CoA. Butanoyl-CoA + FAD <=> FADH2 + Crotonoyl-CoA (R01175, EC 1.3.3.6, 1.3.8.7). Catalysed by acyl-CoA oxidase: AVL59_26265; acyl-CoA dehydrogenase: AVL59_11235, AVL59_19650, AVL59_19655, AVL59_28795, AVL59_35125.
alpha-D-Glucose <=> beta-D-Glucose (R01602, EC 5.1.3.3). Catalysed by aldose 1-epimerase: AVL59_01855, AVL59_39085, AVL59_39180.
beta-D-Glucose <=> beta-D-Glucose 6-phosphate. ATP + beta-D-Glucose <=> ADP + beta-D-Glucose 6-phosphate (R01600, EC 2.7.1.2). Catalysed by glucokinase: AVL59_13210, AVL59_23755, AVL59_29965, AVL59_37640, AVL59_45010.
beta-D-Glucose <=> beta-D-Glucose 6-phosphate. Polyphosphate + beta-D-Glucose <=> Polyphosphate + beta-D-Glucose 6-phosphate (R02187, EC 2.7.1.63). Catalysed by polyphosphate glucokinase: AVL59_06110, AVL59_23445.
Apo-[acyl-carrier protein] <=> Acyl-carrier protein. CoA + Apo-[acyl-carrier protein] <=> Adenosine 3',5'-bisphosphate + Acyl-carrier protein (R01625, EC 2.7.8.7). Catalysed by holo-[acyl-carrier protein] synthase: AVL59_04430, AVL59_24285, AVL59_24320.
alpha-D-Glucose <=> alpha-D-Glucose 6-phosphate. ATP + alpha-D-Glucose <=> ADP + alpha-D-Glucose 6-phosphate (R01786, EC 2.7.1.2). Catalysed by glucokinase: AVL59_13210, AVL59_23755, AVL59_29965, AVL59_37640, AVL59_45010.
(S)-3-Hydroxybutanoyl-CoA <=> Acetoacetyl-CoA. (S)-3-Hydroxybutanoyl-CoA + NAD+ <=> Acetoacetyl-CoA + NADH + H+ (R01975, EC 1.1.1.35). Catalysed by 3-hydroxyacyl-CoA dehydrogenase / enoyl-CoA hydratase / 3-hydroxybutyryl-CoA epimerase: AVL59_14990.
alpha-D-Glucose <=> alpha-D-Glucose 6-phosphate. Polyphosphate + alpha-D-Glucose <=> Polyphosphate + alpha-D-Glucose 6-phosphate (R02189, EC 2.7.1.63). Catalysed by polyphosphate glucokinase: AVL59_06110, AVL59_23445.
N-Acetylornithine <=> N-Acetyl-L-glutamate 5-semialdehyde. N-Acetylornithine + 2-Oxoglutarate <=> N-Acetyl-L-glutamate 5-semialdehyde + L-Glutamate (R02283, EC 2.6.1.11). Catalysed by acetylornithine/N-succinyldiaminopimelate aminotransferase: AVL59_34455.
Prunasin <=> Mandelonitrile. Prunasin + H2O <=> Mandelonitrile + D-Glucose (R02558, EC 3.2.1.21). Catalysed by beta-glucosidase: AVL59_08720, AVL59_39095; beta-glucosidase: AVL59_14430, AVL59_39860, AVL59_41685.
Long-chain alcohol <=> Wax ester. Long-chain acyl-CoA + Long-chain alcohol <=> CoA + Wax ester (R13459, EC 2.3.1.75). Catalysed by wax synthase / diacylglycerol O-acyltransferase: AVL59_16015, AVL59_24905.
Prunasin <=> Amygdalin. Prunasin + D-Glucose <=> Amygdalin + H2O (R02985, EC 3.2.1.21). Catalysed by beta-glucosidase: AVL59_08720, AVL59_39095; beta-glucosidase: AVL59_14430, AVL59_39860, AVL59_41685.
(S)-3-Hydroxybutanoyl-CoA <=> Crotonoyl-CoA. (S)-3-Hydroxybutanoyl-CoA <=> Crotonoyl-CoA + H2O (R03026, EC 4.2.1.17). Catalysed by enoyl-CoA hydratase: AVL59_08205; 3-hydroxyacyl-CoA dehydrogenase / enoyl-CoA hydratase / 3-hydroxybutyryl-CoA epimerase: AVL59_14990.
(S)-2-Methylbutanoyl-CoA <=> 2-Methylbut-2-enoyl-CoA. (S)-2-Methylbutanoyl-CoA + Acceptor <=> 2-Methylbut-2-enoyl-CoA + Reduced acceptor (R03172, EC 1.3.8.5, 1.3.8.7). Catalysed by acyl-CoA dehydrogenase: AVL59_11235, AVL59_19650, AVL59_19655, AVL59_28795, AVL59_35125; short-chain 2-methylacyl-CoA dehydrogenase: AVL59_41555.
Links (S)-2-Methylbutanoyl-CoA and CoA. (S)-2-Methylbutanoyl-CoA + Enzyme N6-(dihydrolipoyl)lysine <=> CoA + [Dihydrolipoyllysine-residue (2-methylpropanoyl)transferase] S-(2-methylbutanoyl)dihydrolipoyllysine (R03174, EC 2.3.1.168). Catalysed by 2-oxoisovalerate dehydrogenase E2 component (dihydrolipoyl transacylase): AVL59_00405, AVL59_00465.
(S,S)-Butane-2,3-diol <=> (S)-Acetoin. (S,S)-Butane-2,3-diol + NAD+ <=> (S)-Acetoin + NADH + H+ (R03707, EC 1.1.1.76). Catalysed by meso-butanediol dehydrogenase / (S,S)-butanediol dehydrogenase / diacetyl reductase: AVL59_13430, AVL59_28410.
5-Phosphoribosylamine <=> 5'-Phosphoribosylglycinamide. ATP + 5-Phosphoribosylamine + Glycine <=> ADP + Orthophosphate + 5'-Phosphoribosylglycinamide (R04144, EC 6.3.4.13). Catalysed by phosphoribosylamine---glycine ligase: AVL59_46380.
5'-Phosphoribosylglycinamide <=> 5'-Phosphoribosyl-N-formylglycinamide. 10-Formyltetrahydrofolate + 5'-Phosphoribosylglycinamide <=> Tetrahydrofolate + 5'-Phosphoribosyl-N-formylglycinamide (R04325, EC 2.1.2.2). Catalysed by phosphoribosylglycinamide formyltransferase 1: AVL59_04820, AVL59_29060.
5'-Phosphoribosyl-N-formylglycinamide <=> 2-(Formamido)-N1-(5'-phosphoribosyl)acetamidine. ATP + 5'-Phosphoribosyl-N-formylglycinamide + L-Glutamine + H2O <=> ADP + Orthophosphate + 2-(Formamido)-N1-(5'-phosphoribosyl)acetamidine + L-Glutamate (R04463, EC 6.3.5.3). Catalysed by phosphoribosylformylglycinamidine synthase subunit PurS: AVL59_46320; phosphoribosylformylglycinamidine synthase subunit PurQ / glutaminase: AVL59_46315; phosphoribosylformylglycinamidine synthase subunit PurL: AVL59_46310.
2-(Formamido)-N1-(5'-phosphoribosyl)acetamidine <=> Aminoimidazole ribotide. ATP + 2-(Formamido)-N1-(5'-phosphoribosyl)acetamidine <=> ADP + Orthophosphate + Aminoimidazole ribotide (R04208, EC 6.3.3.1). Catalysed by phosphoribosylformylglycinamidine cyclo-ligase: AVL59_46280.
Aminoimidazole ribotide <=> 5-Carboxyamino-1-(5-phospho-D-ribosyl)imidazole. ATP + Aminoimidazole ribotide + HCO3- <=> ADP + Orthophosphate + 5-Carboxyamino-1-(5-phospho-D-ribosyl)imidazole (R07404, EC 6.3.4.18). Catalysed by 5-(carboxyamino)imidazole ribonucleotide synthase: AVL59_43035.
5-Carboxyamino-1-(5-phospho-D-ribosyl)imidazole <=> 1-(5-Phospho-D-ribosyl)-5-amino-4-imidazolecarboxylate (R07405, EC 5.4.99.18). Catalysed by 5-(carboxyamino)imidazole ribonucleotide mutase: AVL59_43030.
1-(5-Phospho-D-ribosyl)-5-amino-4-imidazolecarboxylate <=> 1-(5'-Phosphoribosyl)-5-amino-4-(N-succinocarboxamide)-imidazole. ATP + 1-(5-Phospho-D-ribosyl)-5-amino-4-imidazolecarboxylate + L-Aspartate <=> ADP + Orthophosphate + 1-(5'-Phosphoribosyl)-5-amino-4-(N-succinocarboxamide)-imidazole (R04591, EC 6.3.2.6). Catalysed by phosphoribosylaminoimidazole-succinocarboxamide synthase: AVL59_46365.
1-(5'-Phosphoribosyl)-5-amino-4-(N-succinocarboxamide)-imidazole <=> 1-(5'-Phosphoribosyl)-5-amino-4-imidazolecarboxamide. 1-(5'-Phosphoribosyl)-5-amino-4-(N-succinocarboxamide)-imidazole <=> Fumarate + 1-(5'-Phosphoribosyl)-5-amino-4-imidazolecarboxamide (R04559, EC 4.3.2.2). Catalysed by adenylosuccinate lyase: AVL59_31870.
1-(5'-Phosphoribosyl)-5-amino-4-imidazolecarboxamide <=> 1-(5'-Phosphoribosyl)-5-formamido-4-imidazolecarboxamide. 10-Formyltetrahydrofolate + 1-(5'-Phosphoribosyl)-5-amino-4-imidazolecarboxamide <=> Tetrahydrofolate + 1-(5'-Phosphoribosyl)-5-formamido-4-imidazolecarboxamide (R04560, EC 2.1.2.3). Catalysed by phosphoribosylaminoimidazolecarboxamide formyltransferase / IMP cyclohydrolase: AVL59_04825.
(2S,3S)-3-Hydroxy-2-methylbutanoyl-CoA <=> 2-Methylacetoacetyl-CoA. (2S,3S)-3-Hydroxy-2-methylbutanoyl-CoA + NAD+ <=> 2-Methylacetoacetyl-CoA + NADH + H+ (R04203, EC 1.1.1.35). Catalysed by 3-hydroxyacyl-CoA dehydrogenase / enoyl-CoA hydratase / 3-hydroxybutyryl-CoA epimerase: AVL59_14990.
(2S,3S)-3-Hydroxy-2-methylbutanoyl-CoA <=> 2-Methylbut-2-enoyl-CoA. (2S,3S)-3-Hydroxy-2-methylbutanoyl-CoA <=> 2-Methylbut-2-enoyl-CoA + H2O (R04204, EC 4.2.1.17). Catalysed by enoyl-CoA hydratase: AVL59_08205; 3-hydroxyacyl-CoA dehydrogenase / enoyl-CoA hydratase / 3-hydroxybutyryl-CoA epimerase: AVL59_14990.
2-Octaprenyl-6-methoxy-1,4-benzoquinone <=> 2-Octaprenyl-3-methyl-6-methoxy-1,4-benzoquinone. 2-Octaprenyl-6-methoxy-1,4-benzoquinone + S-Adenosyl-L-methionine <=> 2-Octaprenyl-3-methyl-6-methoxy-1,4-benzoquinone + S-Adenosyl-L-homocysteine (R04990). Catalysed by demethylmenaquinone methyltransferase / 2-methoxy-6-polyprenyl-1,4-benzoquinol methylase: AVL59_03625.
Diplopterol <=> Squalene. Squalene + H2O <=> Diplopterol (R07323, EC 4.2.1.129). Catalysed by squalene-hopene/tetraprenyl-beta-curcumene cyclase: AVL59_15150.
Butanoyl-CoA <=> Crotonoyl-CoA. Butanoyl-CoA + NADP+ <=> Crotonoyl-CoA + NADPH + H+ (R09738, EC 1.3.1.86). Catalysed by crotonyl-CoA reductase: AVL59_13890.
dTDP-6-deoxy-beta-L-talose <=> dTDP-L-rhamnose (R10279, EC 5.1.3.25). Catalysed by dTDP-L-rhamnose 4-epimerase: AVL59_01110.
meso-2,3-Butanediol <=> (R)-Acetoin. meso-2,3-Butanediol + NAD+ <=> (R)-Acetoin + NADH + H+ (R10505, EC 1.1.1.-). Catalysed by meso-butanediol dehydrogenase / (S,S)-butanediol dehydrogenase / diacetyl reductase: AVL59_13430, AVL59_28410.
Very-long-chain acyl-CoA <=> Very-long-chain alpha-carboxyacyl-CoA. ATP + Very-long-chain acyl-CoA + HCO3- <=> ADP + Orthophosphate + Very-long-chain alpha-carboxyacyl-CoA (R13256, EC 6.4.1.-). Catalysed by acetyl-CoA/propionyl-CoA/long-chain acyl-CoA carboxylase, biotin carboxylase, biotin carboxyl carrier protein: AVL59_05345; propionyl-CoA/long-chain acyl-CoA carboxylase carboxyl transferase subunit: AVL59_05365; acyl-CoA carboxylase epsilon subunit: AVL59_05360.
Bilirubin <=> Biliverdin. Bilirubin + Oxidised coenzyme F420-(gamma-Glu)n <=> Biliverdin + Reduced coenzyme F420-(gamma-Glu)n (R12481, EC 1.3.98.-). Catalysed by F420H(2)-dependent biliverdin reductase: AVL59_01810.
Links Very-long-chain acyl-[acyl-carrier protein] and Very-long-chain trans-2-enoyl-[acyl-carrier protein]. Very-long-chain acyl-[acyl-carrier protein] + NAD+ <=> Very-long-chain trans-2-enoyl-[acyl-carrier protein] + NADH + H+ (R13265, EC 1.3.1.118). Catalysed by meromycolic acid enoyl-[acyl-carrier protein] reductase: AVL59_11290, AVL59_22200, AVL59_23355, AVL59_35840.
UDP-glucose <=> D-Glucose 1-phosphate. UTP + D-Glucose 1-phosphate <=> Diphosphate + UDP-glucose (R00289, EC 2.7.7.9). Catalysed by UTP--glucose-1-phosphate uridylyltransferase: AVL59_32945, AVL59_43775.
D-Fructose <=> D-Fructose 6-phosphate. ATP + D-Fructose <=> ADP + D-Fructose 6-phosphate (R00760, EC 2.7.1.4). Catalysed by fructokinase: AVL59_36635.
Sucrose <=> D-Fructose. Sucrose + H2O <=> D-Fructose + D-Glucose (R00801, EC 3.2.1.20, 3.2.1.26). Catalysed by alpha-glucosidase: AVL59_00905, AVL59_14720, AVL59_23750, AVL59_33385, AVL59_36530, AVL59_38165; beta-fructofuranosidase: AVL59_23515.
UDP-glucose <=> alpha,alpha'-Trehalose 6-phosphate. UDP-glucose + alpha-D-Glucose 6-phosphate <=> UDP + alpha,alpha'-Trehalose 6-phosphate (R02737, EC 2.4.1.15). Catalysed by trehalose 6-phosphate synthase: AVL59_44945.
alpha,alpha'-Trehalose 6-phosphate <=> alpha,alpha-Trehalose. alpha,alpha'-Trehalose 6-phosphate + H2O <=> alpha,alpha-Trehalose + Orthophosphate (R02778, EC 3.1.3.12). Catalysed by trehalose 6-phosphate phosphatase: AVL59_44950.
(S)-3-Methyl-2-oxopentanoic acid + Enzyme N6-(lipoyl)lysine <=> [Dihydrolipoyllysine-residue (2-methylpropanoyl)transferase] S-(2-methylbutanoyl)dihydrolipoyllysine + CO2 (R04225, EC 1.2.4.4). Catalysed by 2-oxoisovalerate dehydrogenase E1 component subunit alpha: AVL59_00395, AVL59_00455; 2-oxoisovalerate dehydrogenase E1 component subunit beta: AVL59_00400, AVL59_00460.
Prephytoene diphosphate <=> all-trans-Phytoene + Diphosphate (R07270, EC 2.5.1.32). Catalysed by 15-cis-phytoene synthase: AVL59_12575, AVL59_15135.
Enzyme N6-(dihydrolipoyl)lysine + NAD+ <=> Enzyme N6-(lipoyl)lysine + NADH + H+ (R07618, EC 1.8.1.4). Catalysed by dihydrolipoyl dehydrogenase: AVL59_12000, AVL59_37920.
Long-chain acyl-[acyl-carrier protein] + NAD+ <=> Long-chain trans-2-enoyl-[acyl-carrier protein] + NADH + H+ (R13261, EC 1.3.1.118). Catalysed by meromycolic acid enoyl-[acyl-carrier protein] reductase: AVL59_11290, AVL59_22200, AVL59_23355, AVL59_35840.

[Other genes on the map]
AVL59_27975: nitric oxide synthase oxygenase [K00491; EC 1.14.14.47]
AVL59_39580: pyruvate, phosphate dikinase [K01006; EC 2.7.9.1]
AVL59_10985: L-lysine 6-monooxygenase [K10531; EC 1.14.13.195, 1.14.13.196]
AVL59_31660: hypothetical protein [K10531; EC 1.14.13.195, 1.14.13.196]
AVL59_07280: hypothetical protein [K21161]
AVL59_19190: enediyne biosynthesis protein [K21161]
AVL59_07285: hypothetical protein [K21162]
AVL59_19220: RNA-binding protein [K21162]
AVL59_07290: enediyne biosynthesis protein UnbU [K21163]
AVL59_19225: enediyne biosynthesis protein [K21163]
AVL59_01470: hypothetical protein [K21164]
AVL59_19185: cytochrome P450 [K21164]
AVL59_00130: hypothetical protein [K21297; EC 1.5.1.36]
AVL59_26190: pyoverdine biosynthesis protein PvcA [K22952; EC 4.1.99.24]

This pathway is Biosynthesis of secondary metabolites - Streptomyces griseochromogenes.
KEGG pathway sgs01110

[Modules complete in this genome]
Valine/isoleucine biosynthesis, pyruvate => valine / 2-oxobutanoate => isoleucine (M00019)
C10-C20 isoprenoid biosynthesis, bacteria (M00364)
C10-C20 isoprenoid biosynthesis, archaea (M00365)
Histidine biosynthesis, PRPP => histidine (M00026)
Glyoxylate cycle (M00012)
Pantothenate biosynthesis, valine/L-aspartate => pantothenate (M00119)
Threonine biosynthesis, aspartate => homoserine => threonine (M00018)
C5 isoprenoid biosynthesis, non-mevalonate pathway (M00096)
Type II polyketide backbone biosynthesis, acyl-CoA + malonyl-CoA => polyketide (M00778)
Leucine biosynthesis, 2-oxoisovalerate => 2-oxoisocaproate (M00432)
Siroheme biosynthesis, glutamyl-tRNA => siroheme (M00846)
Ornithine-ammonia cycle (M00978)
